Pentose phosphate pathway in Listeria monocytogenes serotype 1/2a str. 10-0813
Subsystem of 1196166.3 (emmamglass/PATHGENN), a genome-scale metabolic model of Listeria monocytogenes serotype 1/2a str. 10-0813. It holds 19 reactions and 46 genes.
The model file names no subsystems; reactions are grouped by the subsystem or pathway that their identifiers have in BiGG, VMH, KEGG or MetaCyc, so a group may be only a fragment of its pathway.
Gene identifiers with a prefix, such as sulz:C1J03_17390, appear to be sequence matches in KEGG and can belong to other species.

reaction | equation | compartment | EC | gene rule | PMID
ATP:2-dehydro-3-deoxy-D-gluconate 6-phosphotransferase | 2-keto-3-deoxygluconate + ATP <=> 2-Dehydro-3-deoxy-D-galactonate 6-phosphate + ADP + H+ | cytosol | 2.7.1.45 | sulz:C1J03_17390 | -
Phosphoglucomutase | Ribose 1-phosphate <=> alpha-D-Ribose 5-phosphate | cytosol | 5.4.2.2, 5.4.2.7 | lmt:LMRG_01101 or lmt:LMRG_01773 or salx:SALLE_v1c03860 | -
Transketolase | alpha-D-Ribose 5-phosphate + D-Xylulose5-phosphate <=> Glyceraldehyde3-phosphate + Sedoheptulose7-phosphate | cytosol | 2.2.1.1 | lmn:LM5578_1443 or lmo:lmo2660 or lmo:lmo1033 or apv:Apar_0129 or lmt:LMRG_00033 or lmn:LM5578_1114 | -
Transaldolase | Glyceraldehyde3-phosphate + Sedoheptulose7-phosphate <=> D-fructose-6-phosphate + D-Erythrose4-phosphate | cytosol | 2.2.1.2 | vpi:BW732_05545 or lmt:LMRG_00034 or carn:FPV25_01390 or lmo:lmo2743 | -
D-Fructose 6-phosphate:D-glyceraldehyde-3-phosphate glycolaldehyde transferase | D-Xylulose5-phosphate + D-Erythrose4-phosphate <=> Glyceraldehyde3-phosphate + 6-O-phosphonato-beta-D-fructofuranose | cytosol | 2.2.1.1 | lmn:LM5578_1443 or lmo:lmo2660 or lmo:lmo1033 or apv:Apar_0129 or lmt:LMRG_00033 or lmn:LM5578_1114 | -
2-Dehydro-3-Deoxy-D-Gluconate-6-Phosphate D-Glyceraldehyde-3-Phosphate-Lyase | 2-Keto-3-deoxy-6-phosphogluconate <=> Pyruvate + Glyceraldehyde3-phosphate | cytosol | 4.1.2.-, 4.1.2.14 | lmt:LMRG_01116 or lsg:lse_2550 | -
2-Deoxy-D-Ribose-5-Phosphate Acetaldehyde-Lyase (D-Glyceraldehyde-3-Phosphate-Forming) | deoxyribose-5-phosphate <=> Acetaldehyde + Glyceraldehyde3-phosphate | cytosol | 4.1.2.4 | lmn:LM5578_2197 | -
D-Arabino-Hex-3-Ulose-6-Phosphate Isomerase | D-arabino-6-Phospho-hex-3-ulose <=> 6-O-phosphonato-beta-D-fructofuranose | cytosol | 5.3.1.27 | jeo:JMA_08730 or ciu:G4D55_20120 | -
2-Deoxy-D-ribose 1-phosphate 1,5-phosphomutase | deoxyribose-1-phosphate <=> deoxyribose-5-phosphate | cytosol | 5.4.2.7 | lmt:LMRG_01101 | -
Deoxyribokinase | ADP + H+ + deoxyribose-5-phosphate <=> Thyminose + ATP | cytosol | 2.7.1.15 | pvl:AOB99_08105 or sera:Ser39006_001455 or mbj:KQ51_01759 | -
Ribokinase | D-Ribose + ATP <=> ADP + H+ + ribose-5-phosphate | cytosol | 2.7.1.15 | pvl:AOB99_08105 or sera:Ser39006_001455 or mbj:KQ51_01759 | -
5-phosphoribose isomerase | ribose-5-phosphate <=> D-Ribulose5-phosphate | cytosol | 5.3.1.6 | lmt:LMRG_02219 or lmo:lmo0498 or lmo:lmo0736 or lmo:lmo0345 or lmt:LMRG_02075 or lmt:LMRG_02207 | -
Erythrose-4-Phosphate Epimerase | D-Ribulose5-phosphate <=> D-Xylulose5-phosphate | cytosol | 5.1.3.1 | lmo:lmo2659 or cml:BN424_1535 or lmo:lmo0735 or lmt:LMRG_00186 or lmt:LMRG_02206 or lmt:LMRG_00180 or lmn:LM5578_2020 | -
Phosphogluconate Dehydrogenase (Decarboxylating) | NADP + 6-Phospho-D-gluconate <=> NADPH + CO2 + D-Ribulose5-phosphate | cytosol | 1.1.1.351, 1.1.1.44 | snu:SPNA45_01674 or lmo:lmo1376 or mkr:MKOR_00050 | -
5-phosphoribose pyrophosphorylase | ATP + ribose-5-phosphate <=> AMP + H+ + PRPP | cytosol | 2.7.6.1 | lmo:lmo0199 or lmt:LMRG_00190 | -
ATP:(R)-glycerate 2-phosphotransferase | Glycerate + ATP <=> ADP + H+ + 2-Phospho-D-glycerate | cytosol | 2.7.1.-, 2.7.1.165, 2.7.1.31 | lmt:LMRG_01866 or lmt:LMRG_01960 or caer:CSV91_07250 | -
Gluconokinase | GLCN + ATP <=> ADP + H+ + 6-Phospho-D-gluconate | cytosol | 2.7.1.12 | lmoc:LMOSLCC5850_2725 | -
6-Phosphogluconolactonase | 6-phospho-D-glucono-1-5-lactone + H2O <=> 6-Phospho-D-gluconate + H+ | cytosol | 3.1.1.31 | lmt:LMRG_00240 | -
6-phosphoglucose dehydrogenase | NADP + beta-D-Glucose 6-phosphate <=> NADPH + H+ + 6-phospho-D-glucono-1-5-lactone | cytosol | 1.1.1.49 | lmo:lmo1978 | -